Formaldehyde assimilation: Ribulose monophosphate pathway in Deinococcus radiodurans R1 = ATCC 13939 = DSM 20539
Subsystem of Deinococcus radiodurans R1 SEED model (ModelSEED/ProjectNotebooks), a genome-scale metabolic model of Deinococcus radiodurans R1 = ATCC 13939 = DSM 20539. It holds 6 reactions and 5 genes.

- beta-D-Glucose 6-phosphate ⇌ D-fructose-6-phosphate in the cytosol. beta-D-Glucose 6-phosphate ketol-isomerase (EC 5.3.1.9), encoded by peg.1924.
- D-glucose-6-phosphate ⇌ D-fructose-6-phosphate in the cytosol. D-Glucose-6-phosphate ketol-isomerase (EC 5.3.1.9), encoded by peg.1924.
- L-Glutamine + D-fructose-6-phosphate ⇌ L-Glutamate + D-Glucosamine phosphate in the cytosol. L-Glutamine:D-fructose-6-phosphate aminotransferase (hexose (EC 2.6.1.16), encoded by peg.484.
- NADP + D-glucose-6-phosphate ⇌ NADPH + H+ + 6-phospho-D-glucono-1-5-lactone in the cytosol. D-Glucose-6-phosphate:NADP+ 1-oxoreductase (EC 1.1.1.49), encoded by peg.1778.
- NADP + 6-Phospho-D-gluconate → NADPH + CO2 + D-Ribulose5-phosphate in the cytosol. 6-Phospho-D-gluconate:NADP+ 2-oxidoreductase (decarboxylating) (EC 1.1.1.44), encoded by peg.1777.
- D-fructose-1,6-bisphosphate ⇌ Glycerone-phosphate + Glyceraldehyde3-phosphate in the cytosol. D-Fructose-1,6-bisphosphate D-glyceraldehyde-3-phosphate-lyase (EC 4.1.2.13), encoded by peg.1771.

Genes: peg.1924, peg.1778, peg.1777, peg.1771, peg.484